One subsystem of StreptococcusLutetiensis.mdl (vicru93/Community-scale-metabolic-modelling-in-AD), a genome-scale metabolic model of an organism or community that the file does not name: 10 reactions and 19 genes.
The model file names no subsystems; reactions are grouped by the subsystem or pathway that their identifiers have in BiGG, VMH, KEGG or MetaCyc, so a group may be only a fragment of its pathway.

1. 5-Amino-2-oxopentanoate:2-oxoglutarate aminotransferase, EC 2.6.1.9
   2-Oxoglutarate + L-histidinol-phosphate <=> L-Glutamate + imidazole acetol-phosphate  (cytosol)
   Genes: REF_Streptococcus_lutetiensis_RAST.CDS.1178 and REF_Streptococcus_lutetiensis_RAST.CDS.1178_mRNA

2. 1-(5-phospho-D-ribosyl)-ATP:diphosphate phospho-alpha-D-ribosyl-transferase, EC 2.4.2.17
   ATP + PRPP => PPi + H+ + Phosphoribosyl-ATP  (cytosol)
   Genes: (REF_Streptococcus_lutetiensis_RAST.CDS.1177 and REF_Streptococcus_lutetiensis_RAST.CDS.1177_mRNA) or REF_Streptococcus_lutetiensis_RAST.CDS.1176

3. Phosphoribosyl-ATP pyrophosphohydrolase, EC 3.6.1.31
   H2O + Phosphoribosyl-ATP => PPi + 2 H+ + Phosphoribosyl-AMP  (cytosol)
   Genes: REF_Streptococcus_lutetiensis_RAST.CDS.1168 and REF_Streptococcus_lutetiensis_RAST.CDS.1168_mRNA

4. 1-(5-phospho-D-ribosyl)-AMP 1,6-hydrolase, EC 3.5.4.19
   H2O + Phosphoribosyl-AMP <=> phosphoribosylformiminoaicar-phosphate  (cytosol)
   Genes: REF_Streptococcus_lutetiensis_RAST.CDS.1169_mRNA and REF_Streptococcus_lutetiensis_RAST.CDS.1169

5. N-(5'-Phospho-D-ribosylformimino)-5-amino-1- (5''-phospho-D-ribosyl)-4-imidazolecarboxamide ketol-isomerase, EC 5.3.1.16
   H+ + phosphoribosylformiminoaicar-phosphate <=> phosphoribulosylformimino-AICAR-phosphate  (cytosol)
   Genes: REF_Streptococcus_lutetiensis_RAST.CDS.1171 and REF_Streptococcus_lutetiensis_RAST.CDS.1171_mRNA

6. Imidazole-glycerol-3-phosphate synthase, EC 4.1.3.-, 4.3.2.10, 2.4.2.-
   L-Glutamine + phosphoribulosylformimino-AICAR-phosphate => L-Glutamate + 2 H+ + D-erythro-imidazol-glycerol-phosphate + AICAR  (cytosol)
   Genes: REF_Streptococcus_lutetiensis_RAST.CDS.1172_mRNA and REF_Streptococcus_lutetiensis_RAST.CDS.1170_mRNA and REF_Streptococcus_lutetiensis_RAST.CDS.1172 and REF_Streptococcus_lutetiensis_RAST.CDS.1170

7. D-erythro-1-(Imidazol-4-yl)glycerol 3-phosphate hydro-lyase, EC 4.2.1.19
   D-erythro-imidazol-glycerol-phosphate => H2O + imidazole acetol-phosphate  (cytosol)
   Genes: REF_Streptococcus_lutetiensis_RAST.CDS.1173 and REF_Streptococcus_lutetiensis_RAST.CDS.1173_mRNA

8. L-Histidinol-phosphate phosphohydrolase, EC 3.1.3.15
   H2O + L-histidinol-phosphate => Phosphate + L-Histidinol  (cytosol)

9. L-Histidinol:NAD+ oxidoreductase, EC 1.1.1.23
   NAD + L-Histidinol <=> NADH + H+ + L-Histidinal  (cytosol)
   Genes: REF_Streptococcus_lutetiensis_RAST.CDS.1175_mRNA and REF_Streptococcus_lutetiensis_RAST.CDS.1175

10. L-Histidinal:NAD+ oxidoreductase, EC 1.1.1.23
   H2O + NAD + L-Histidinal => NADH + 2 H+ + L-Histidine  (cytosol)
   Genes: REF_Streptococcus_lutetiensis_RAST.CDS.1175_mRNA and REF_Streptococcus_lutetiensis_RAST.CDS.1175

Genes: REF_Streptococcus_lutetiensis_RAST.CDS.1178, REF_Streptococcus_lutetiensis_RAST.CDS.1178_mRNA, REF_Streptococcus_lutetiensis_RAST.CDS.1177, REF_Streptococcus_lutetiensis_RAST.CDS.1177_mRNA, REF_Streptococcus_lutetiensis_RAST.CDS.1176, REF_Streptococcus_lutetiensis_RAST.CDS.1175_mRNA, REF_Streptococcus_lutetiensis_RAST.CDS.1175, REF_Streptococcus_lutetiensis_RAST.CDS.1169_mRNA, REF_Streptococcus_lutetiensis_RAST.CDS.1169, REF_Streptococcus_lutetiensis_RAST.CDS.1171, REF_Streptococcus_lutetiensis_RAST.CDS.1171_mRNA, REF_Streptococcus_lutetiensis_RAST.CDS.1172_mRNA, REF_Streptococcus_lutetiensis_RAST.CDS.1170_mRNA, REF_Streptococcus_lutetiensis_RAST.CDS.1172, REF_Streptococcus_lutetiensis_RAST.CDS.1170, REF_Streptococcus_lutetiensis_RAST.CDS.1168, REF_Streptococcus_lutetiensis_RAST.CDS.1168_mRNA, REF_Streptococcus_lutetiensis_RAST.CDS.1173, REF_Streptococcus_lutetiensis_RAST.CDS.1173_mRNA

Subsystem: Histidine metabolism